Glutathione metabolism in Methanosarcina mazei (strain ATCC BAA-159 / DSM 3647 / Goe1 / Go1 / JCM 11833 / OCM 88)
Subsystem of Path2Models BMID000000140453, a genome-scale metabolic model of Methanosarcina mazei (strain ATCC BAA-159 / DSM 3647 / Goe1 / Go1 / JCM 11833 / OCM 88). It holds 7 reactions and 10 genes.
The model assigns no subsystems; reactions are grouped by the KEGG pathway of their KEGG reaction, so a group may be only a fragment of its pathway. Arrows are two-way because the pipeline did not curate directions.

1. L-ornithine carboxy-lyase (putrescine-forming) (MNXR3986_i), EC 4.1.1.17
   H(+) + L-ornithinium(1+) <=> putrescine + CO(2)  (intracellular)
   Genes: MM_RS16560 or MetaCyc_GCK2_3250_MONOMER

2. Isocitrate:NADP+ oxidoreductase (decarboxylating) (MNXR31729_i), EC 1.1.1.42
   CO(2) + 2-oxoglutarate + NADPH <=> NADP(+) + isocitrate(3-)  (intracellular)
   Genes: MM_RS05215

3. glutathione:NADP+ oxidoreductase (MNXR2826_i), EC 1.6.4.2, 1.8.1.7
   H(+) + glutathione disulfide(2-) + NADPH <=> NADP(+) + 2 glutathione  (intracellular)
   Genes: MM_RS04670 or MetaCyc_GCK2_921_MONOMER

4. D-glucose-6-phosphate:NADP+ 1-oxidoreductase (MNXR2456_i), EC 1.1.1.49
   H(+) + 6-O-phosphono-D-glucono-1,5-lactone + NADPH <=> NADP(+) + beta-D-glucose 6-phosphate(2-)  (intracellular)
   Genes: MetaCyc_GCK2_2885_MONOMER

5. R04951 (MNXR15854_i), EC 3.4.11.1, 3.4.11.2, 3.4.11.23, 3.4.13.-
   H2O + R-S-Cysteinylglycine <=> S-alkyl-L-cysteine + glycine  (intracellular)
   Genes: MM_RS01535 or pepD

6. L-cysteinylglycine dipeptidase (MNXR718_i), EC 3.4.11.1, 3.4.11.2, 3.4.11.23, 3.4.13.-, 3.4.13.18, 3.4.13.3
   H2O + L-cysteinylglycine <=> glycine + L-cysteine zwitterion  (intracellular)
   Genes: MM_RS01535 or pepD

7. 5-oxo-L-proline amidohydrolase (ATP-hydrolysing) (MNXR33124_i), EC 3.5.2.9
   2 H2O + ATP + 5-oxo-L-prolinate <=> H(+) + ADP + L-glutamate + phosphate  (intracellular)
   Genes: MM_RS15110 or MetaCyc_GCK2_2973_MONOMER